Oxidative phosphorylation in an organism or community that the file does not name
Subsystem of Ectocarpus_orthofinder (natJimenez/eukaryo_methods), a genome-scale metabolic model of an organism or community that the file does not name. It holds 8 reactions and 12 genes.

1. Cytochrome c peroxidase, mitochondrial (CCP2m)
   2 Ferrocytochrome c + Hydrogen peroxide -> 2 Ferricytochrome c + 2 H2O  (mitochondria)
   Genes: (CBJ31344.1 and CBN78093.1) or (CBJ25498.1 and CBN78093.1)

2. Inorganic diphosphatase (IDPh), EC 3.6.1.1
   H2O + Diphosphate -> 2 Phosphate  (chloroplast)
   Genes: (CBJ29369.1) or (CBJ27682.1) or (CBN78820.1)

3. inorganic pyrophosphatase (IDPm), EC 3.6.1.1
   H2O + Diphosphate -> 2 Phosphate  (mitochondria)
   Genes: (CBJ29369.1) or (CBJ27682.1) or (CBN78820.1)

4. NADH oxidoreductase, mitochondria (NADHOR_2m)
   H+ + Nicotinamide adenine dinucleotide - reduced + Ubiquinone -> Nicotinamide adenine dinucleotide + Ubiquinol  (mitochondria)
   Genes: (CBN76274.1) or (CBN78924.1)

5. NADH oxidoreductase, chloroplast (NADHOR_2h)
   H+ + Nicotinamide adenine dinucleotide - reduced + oxidized plastoquinone -> Nicotinamide adenine dinucleotide + reduced plastoquinone  (chloroplast)
   Genes: CBN78752.1

6. Inorganic diphosphatase (IDP)
   H2O + Diphosphate -> 2 Phosphate  (cytosol)
   Genes: (CBJ27682.1) or (CBN78820.1)

7. succinate dehydrogenase (ubiquinone) (SUCDH_q8_m)
   Succinate + Ubiquinone <-> Fumarate + Ubiquinol  (mitochondria)
   Genes: CBN75209.1 and CBJ32043.1

8. succinate dehydrogenase Complex II (SUCDHm)
   Flavin adenine dinucleotide oxidized + Succinate -> Flavin adenine dinucleotide reduced + Fumarate  (mitochondria)
   Genes: CBN78408.1